AGORA2 Staphylococcus aureus subsp aureus ATCC 51811: Exchange/demand reaction
Organism: Staphylococcus aureus subsp aureus ATCC 51811
178 reactions and 111 genes.

1. Demand for ATP, Cytosolic (DM_atp_c_)
   ATP + H2O → ADP + H+ + phosphate  (cytosol)

2. DNA replication (dreplication)
   → DNA replication  (cytosol)
   Genes: HMPREF0782_RS05865 and HMPREF0782_RS04910 and HMPREF0782_RS06830 and HMPREF0782_RS12540 and HMPREF0782_RS12535 and HMPREF0782_RS06825 and HMPREF0782_RS05870 and unknown gene and HMPREF0782_RS05425 and HMPREF0782_RS07535 and HMPREF0782_RS06255 and HMPREF0782_RS10525 and HMPREF0782_RS15955 and HMPREF0782_RS15960 and HMPREF0782_RS07430 and HMPREF0782_RS05000 and unknown gene and (HMPREF0782_RS15550 or HMPREF0782_RS10960) and HMPREF0782_RS07345 and HMPREF0782_RS12515 and HMPREF0782_RS05545 and HMPREF0782_RS12520 and HMPREF0782_RS16830

3. Protein biosynthesis (pbiosynthesis)
   → Protein biosynthesis  (cytosol)
   Genes: HMPREF0782_RS15930 and HMPREF0782_RS12545 and HMPREF0782_RS14955 and HMPREF0782_RS10405 and HMPREF0782_RS14885 and HMPREF0782_RS07480 and HMPREF0782_RS14990 and HMPREF0782_RS05145 and HMPREF0782_RS05220 and HMPREF0782_RS12470 and HMPREF0782_RS14870 and unknown genes and HMPREF0782_RS14920 and HMPREF0782_RS14855 and HMPREF0782_RS14965 and HMPREF0782_RS14830 and HMPREF0782_RS07395 and HMPREF0782_RS14850 and HMPREF0782_RS15435 and HMPREF0782_RS14995 and HMPREF0782_RS14845 and HMPREF0782_RS07965 and HMPREF0782_RS07230 and HMPREF0782_RS07630 and HMPREF0782_RS12500 and HMPREF0782_RS14905 and HMPREF0782_RS05155 and HMPREF0782_RS14910 and HMPREF0782_RS14865 and HMPREF0782_RS05005 and HMPREF0782_RS14840 and HMPREF0782_RS16700 and HMPREF0782_RS14880 and HMPREF0782_RS10955 and (HMPREF0782_RS06910 or HMPREF0782_RS14895) and HMPREF0782_RS05095 and (HMPREF0782_RS05600 or HMPREF0782_RS06915 or HMPREF0782_RS17290) and HMPREF0782_RS05480 and HMPREF0782_RS05025 and HMPREF0782_RS04770 and (HMPREF0782_RS16660 or HMPREF0782_RS0103905) and HMPREF0782_RS10460 and HMPREF0782_RS05020 and HMPREF0782_RS07915 and HMPREF0782_RS14925 and HMPREF0782_RS07315 and HMPREF0782_RS04820 and HMPREF0782_RS10030 and HMPREF0782_RS16795 and HMPREF0782_RS04625 and HMPREF0782_RS05280 and HMPREF0782_RS05430 and HMPREF0782_RS14915 and HMPREF0782_RS08600 and HMPREF0782_RS10400 and HMPREF0782_RS14875 and HMPREF0782_RS07410 and HMPREF0782_RS05225 and HMPREF0782_RS07910 and HMPREF0782_RS07520 and HMPREF0782_RS15935 and HMPREF0782_RS10965 and HMPREF0782_RS10375 and HMPREF0782_RS14900 and HMPREF0782_RS15940 and HMPREF0782_RS10370 and HMPREF0782_RS14950 and HMPREF0782_RS14825 and HMPREF0782_RS14835 and HMPREF0782_RS14945 and HMPREF0782_RS14860 and HMPREF0782_RS10410 and unknown gene and HMPREF0782_RS10450 and HMPREF0782_RS14890 and HMPREF0782_RS06345

4. RNA transcription (rtranscription)
   → RNA transcription  (cytosol)
   Genes: HMPREF0782_RS14960 and unknown gene and HMPREF0782_RS07265 and HMPREF0782_RS05550 and HMPREF0782_RS10390 and HMPREF0782_RS12550 and HMPREF0782_RS10385 and HMPREF0782_RS12440 and unknown gene and HMPREF0782_RS07435 and HMPREF0782_RS06330 and HMPREF0782_RS07400 and HMPREF0782_RS12445

Boundary reactions, cytosol, leaves the system: 4-Hydroxy-benzyl alcohol; 5-deoxyribose; 5-Methylthio-D-ribose; S-Adenosyl-4-methylthio-2-oxobutanoate; Hydroquinone; Sodium; Biotin; 5-Deoxyadenosine; teichuronic acid (GlcA + GalNac, 45 repeating unit).

Boundary reactions, cytosol, both ways: 4,5-dihydroxy-2,3-pentanedione; Produced biomass; Peptidoglycan polymer (n-1 subunits); Sulfur.

Boundary reactions, extracellular space, both ways: 2-Oxobutanoate; 4-Amino-5-hydroxymethyl-2-methylpyrimidine; 5-Aminosalicylic Acid (Mesalamine); Acetate; N-Acetyl-5-Aminosalicylic Acid; Acetaldehyde; N-acetyl-D-glucosamine; N-Acetylisoniazid; N-acetylneuraminate; (R)-Acetoin; Adenine; Adenosine; Adenosylcobalamin; 2-Oxoglutarate; D-alanine; L-alanine; L-alanyl-L-aspartate; L-alanyl-L-glutamine; L-alanyl-L-glutamate; L-alanylglycine; L-alanyl-L-histidine; L-alanyl-L-leucine; L-alanyl-L-threonine; L-arabinose; Arbutin; L-arginine; Arsenobetaine; arsenite; arsenate; L-aspartate; Biotin; benzoate; Benzamide; calcium(2+); Cob(I)alamin; Cadmium; L-cysteinylglycine; Choline; Choline sulfate; Citrate; Chloride; Carbon dioxide; Co2+; L-Carnitine; crotonobetaine; Cu2+; L-cysteine; Cytidine; 2-deoxyadenosine; Deoxycytidine; Gemcitabine; 2,2-Difluorodeoxyuridine; Deoxyguanosine; Diacetyl; Deoxyinosine; 2-deoxy-D-ribose; Deoxyuridine; Ethanol; formaldehyde; Fe2+; Fe3+; Ferrichrome; Folate; Formate; D-Fructose; L-Fucose 1-phosphate; D-Glucose 6-phosphate; D-Galactose; galactitol; D-Glucosamine; gamma-butyrobetaine; D-glucose; D-gluconate; L-glutamine; L-glutamate; Glycine; Glycyl-L-asparagine; Glycyl-L-aspartate; glycine betaine; Glycerol; Glycerol 3-phosphate; Gly-Cys; Glycyl-L-glutamine; Glycyl-L-glutamate; Glycylleucine; Glycyl-L-methionine; Glycylphenylalanine; Glycylproline; Glycyl-L-tyrosine; proton; Water; Hydrogen sulfide; Hg2+; L-histidine; L-isoleucine; Inosine; Isoniazid; potassium; D-lactate; L-lactate; Lactose; L-leucine; L-lysine; L-malate; Maltose; Maltohexaose; maltotriose; D-Mannose; D-Mannose 6-phosphate; methanol; D-Methionine; L-methionine; L-methionyl-L-alanine; L-methionine-R-sulfoxide; L-Methionine Sulfoxide; magnesium; Mn2+; D-Mannitol; Menaquinone 7; Menaquinone 8; Sodium; Nicotinate; Nicotinamide; Ammonium; nickel; Nitrite; Nitrate; O2; Ornithine; Lead; Protoheme; hydrogenphosphate; Pimelate; (R)-Pantothenate; Diphosphate; L-proline; Putrescine; R406; R788 (Fostamatinib); D-ribose; Riboflavin; Salicin; D-glucitol; D-serine; L-serine; Siroheme; sulfate; Spermidine; Succinate; Sucrose.

Boundary reactions, extracellular space, both ways: Thiamin; Thymidine; trimethylamine; Trimethylamine N-oxide; Trehalose; uracil; Urea; Uridine; L-valine; Xanthine; Zinc.

Genes: HMPREF0782_RS05865, HMPREF0782_RS04910, HMPREF0782_RS06830, HMPREF0782_RS12540, HMPREF0782_RS12535, HMPREF0782_RS06825, HMPREF0782_RS05870, HMPREF0782_RS05425, HMPREF0782_RS07535, HMPREF0782_RS06255, HMPREF0782_RS10525, HMPREF0782_RS15955, HMPREF0782_RS15960, HMPREF0782_RS07430, HMPREF0782_RS05000, HMPREF0782_RS15550, HMPREF0782_RS10960, HMPREF0782_RS07345, HMPREF0782_RS12515, HMPREF0782_RS05545, HMPREF0782_RS12520, HMPREF0782_RS16830, HMPREF0782_RS15930, HMPREF0782_RS12545, HMPREF0782_RS14955, HMPREF0782_RS10405, HMPREF0782_RS14885, HMPREF0782_RS07480, HMPREF0782_RS14990, HMPREF0782_RS05145, HMPREF0782_RS05220, HMPREF0782_RS12470, HMPREF0782_RS14870, HMPREF0782_RS14920, HMPREF0782_RS14855, HMPREF0782_RS14965, HMPREF0782_RS14830, HMPREF0782_RS07395, HMPREF0782_RS14850, HMPREF0782_RS15435, HMPREF0782_RS14995, HMPREF0782_RS14845, HMPREF0782_RS07965, HMPREF0782_RS07230, HMPREF0782_RS07630, HMPREF0782_RS12500, HMPREF0782_RS14905, HMPREF0782_RS05155, HMPREF0782_RS14910, HMPREF0782_RS14865, HMPREF0782_RS05005, HMPREF0782_RS14840, HMPREF0782_RS16700, HMPREF0782_RS14880, HMPREF0782_RS10955, HMPREF0782_RS06910, HMPREF0782_RS14895, HMPREF0782_RS05095, HMPREF0782_RS05600, HMPREF0782_RS06915, HMPREF0782_RS17290, HMPREF0782_RS05480, HMPREF0782_RS05025, HMPREF0782_RS04770, HMPREF0782_RS16660, HMPREF0782_RS0103905, HMPREF0782_RS10460, HMPREF0782_RS05020, HMPREF0782_RS07915, HMPREF0782_RS14925, HMPREF0782_RS07315, HMPREF0782_RS04820, HMPREF0782_RS10030, HMPREF0782_RS16795, HMPREF0782_RS04625, HMPREF0782_RS05280, HMPREF0782_RS05430, HMPREF0782_RS14915, HMPREF0782_RS08600, HMPREF0782_RS10400, HMPREF0782_RS14875, HMPREF0782_RS07410, HMPREF0782_RS05225, HMPREF0782_RS07910, HMPREF0782_RS07520, HMPREF0782_RS15935, HMPREF0782_RS10965, HMPREF0782_RS10375, HMPREF0782_RS14900, HMPREF0782_RS15940, HMPREF0782_RS10370, HMPREF0782_RS14950, HMPREF0782_RS14825, HMPREF0782_RS14835, HMPREF0782_RS14945, HMPREF0782_RS14860, HMPREF0782_RS10410, HMPREF0782_RS10450, HMPREF0782_RS14890, HMPREF0782_RS06345, HMPREF0782_RS14960, HMPREF0782_RS07265, HMPREF0782_RS05550, HMPREF0782_RS10390, HMPREF0782_RS12550, HMPREF0782_RS10385, HMPREF0782_RS12440, HMPREF0782_RS07435, HMPREF0782_RS06330, HMPREF0782_RS07400, HMPREF0782_RS12445